Pentose phosphate pathway in Rickettsia prowazekii str. Madrid E
Subsystem of KBase model GCF_000195735.1, a genome-scale metabolic model of Rickettsia prowazekii str. Madrid E. It holds 6 reactions and 1 gene.
The model file names no subsystems; reactions are grouped by the subsystem or pathway that their identifiers have in BiGG, VMH, KEGG or MetaCyc, so a group may be only a fragment of its pathway.

reaction | equation | compartment | EC | gene rule | PMID
sedoheptulose-7-phosphate:D-glyceraldehyde-3-phosphate glyceronetransferase | D-fructose-6-phosphate + D-Erythrose4-phosphate -> Glyceraldehyde3-phosphate + Sedoheptulose7-phosphate | cytosol | 2.2.1.2 | - | -
Sedoheptulose-7-phosphate:D-glyceraldehyde-3-phosphate glycolaldehyde transferase | Glyceraldehyde3-phosphate + Sedoheptulose7-phosphate -> ribose-5-phosphate + D-Xylulose5-phosphate | cytosol | 2.2.1.1 | - | -
D-ribose-5-phosphate aldose-ketose-isomerase | ribose-5-phosphate <-> D-Ribulose5-phosphate | cytosol | 5.3.1.6 | RP299 | -
D-Ribulose-5-phosphate 3-epimerase | D-Ribulose5-phosphate -> D-Xylulose5-phosphate | cytosol | 5.1.3.1 | - | -
D-Xylulose 5-phosphate D-glyceraldehyde-3-phosphate-lyase (adding phosphate; acetyl-phosphate-forming) | Phosphate + D-Xylulose5-phosphate -> H2O + Glyceraldehyde3-phosphate + Acetylphosphate | cytosol | 4.1.2.22, 4.1.2.9 | - | -
ATP:D-ribose-5-phosphate diphosphotransferase | ATP + ribose-5-phosphate -> AMP + H+ + PRPP | cytosol | 2.7.6.1 | - | -